3-hydroxypropanoate cycle in an organism or community that the file does not name
Subsystem of VYCS01-draft (chinnyy/Gapseq_sponge_MAGs), a genome-scale metabolic model of an organism or community that the file does not name. It holds 7 reactions and 4 genes.

1. (R)-Methylmalonyl-CoA CoA-carbonylmutase (rxn00602_c0), EC 5.4.99.2
   L-methylmalonyl-CoA ⇌ Succinyl-CoA  (cytosol)
   Genes: contig_1_1412274_1410724
   KEGG R00833; MetaNetX MNXR101661

2. Propanoyl-CoA:carbon-dioxide ligase (ADP-forming) (rxn01355_c0), EC 6.4.1.3
   ATP + H2CO3 + Propionyl-CoA → H+ + ADP + Phosphate + D-methylmalonyl-CoA  (cytosol)
   Genes: contig_1_772214_773689
   KEGG R01859; MetaNetX MNXR103100

3. 3-Hydroxypropionyl-CoA hydro-lyase (rxn02181_c0), EC 4.2.1.17
   3-Hydroxypropanoyl-CoA ⇌ H2O + Acrylyl-CoA  (cytosol)
   Genes: contig_1_990876_989896 and contig_1_1255121_1254363
   KEGG R03045; MetaNetX MNXR100691

4. Acetyl-CoA carbon-dioxide ligase (rxn05321_c0), EC 2.1.3.15
   Acetyl-CoA + carboxybiotin → Malonyl-CoA + BIOT  (cytosol)
   Genes: contig_1_772214_773689

5. butanoyl-CoA:carbon-dioxide ligase (ADP-forming) (rxn14157_c0), EC 6.4.1.3
   4 H+ + ATP + H2CO3 + Butyryl-CoA → ADP + Phosphate + Ethylmalonyl-CoA  (cytosol)
   Genes: contig_1_772214_773689
   KEGG R08924; MetaNetX MNXR112415

6. biotin-carboxyl-carrier-protein:carbon-dioxide ligase (ADP-forming) (rxn06672_c0), EC 6.3.4.14
   ATP + H2CO3 + Holo-[carboxylase] → H+ + ADP + Phosphate + Carboxybiotin-carboxyl-carrier protein  (cytosol)
   Genes: contig_1_772214_773689
   KEGG R04385; MetaNetX MNXR96330

7. Acetyl-CoA:carbon-dioxide ligase (ADP-forming) (rxn06673_c0), EC 2.1.3.15
   Acetyl-CoA + Carboxybiotin-carboxyl-carrier protein → Malonyl-CoA + Holo-[carboxylase]  (cytosol)
   Genes: contig_1_772214_773689
   KEGG R04386; MetaNetX MNXR95220

Genes: contig_1_1412274_1410724, contig_1_772214_773689, contig_1_990876_989896, contig_1_1255121_1254363